One subsystem of Methylococcus_capsulatus_Bath-GEM_v1.0 (Riemer1818/cattlelyst_models_2021), a genome-scale metabolic model of Methylococcus capsulatus str. Bath: 6 reactions.
The model file names no subsystems; reactions are grouped by the subsystem or pathway that their identifiers have in BiGG, VMH, KEGG or MetaCyc, so a group may be only a fragment of its pathway.

Boundary reactions, cytosol, closed by default: L-alanine zwitterion; L-asparagine zwitterion; L-cysteine zwitterion; L-glutamate; L-glutamine zwitterion; L-valine zwitterion.

Subsystem: Intracellular source/sink